One subsystem of Path2Models BMID000000141091, a genome-scale metabolic model of halophilic archaeon DL31: 12 reactions and 12 genes.
The model assigns no subsystems; reactions are grouped by the KEGG pathway of their KEGG reaction, so a group may be only a fragment of its pathway. Arrows are two-way because the pipeline did not curate directions.

- D-fructofuranose 1,6-bisphosphate(4-) <-> D-glyceraldehyde 3-phosphate + glycerone phosphate in the intracellular. D-fructose-1,6-bisphosphate D-glyceraldehyde-3-phosphate-lyase (glycerone-phosphate-forming) (EC 4.1.2.13), encoded by Halar_0751 or Halar_3168 or MetaCyc_GJDQ_2492_MONOMER.
- glycerone phosphate <-> D-glyceraldehyde 3-phosphate in the intracellular. D-glyceraldehyde-3-phosphate aldose-ketose-isomerase (EC 5.3.1.1), encoded by Halar_3533 or MetaCyc_GJDQ_2866_MONOMER.
- D-glyceraldehyde + glycerone phosphate <-> D-fructofuranose 1-phosphate(2-) in the intracellular. D-Fructose 1-phosphate D-glyceraldehyde-3-phosphate-lyase (EC 4.1.2.13), encoded by Halar_0751 or Halar_3168 or MetaCyc_GJDQ_2492_MONOMER.
- (S)-lactaldehyde + glycerone phosphate <-> L-fuculose 1-phosphate(2-) in the intracellular. L-Fuculose-1-phosphate lactaldehyde-lyase (EC 4.1.2.17), encoded by Halar_0933.
- H2O + D-fructofuranose 1,6-bisphosphate(4-) <-> beta-D-fructofuranose 6-phosphate(2-) + phosphate in the intracellular. D-Fructose-1,6-bisphosphate 1-phosphohydrolase (EC 3.1.3.11), encoded by Halar_0750 or MetaCyc_GJDQ_33_MONOMER.
- H(+) + D-fructofuranose 1,6-bisphosphate(4-) + ADP <-> ATP + beta-D-fructofuranose 6-phosphate(2-) in the intracellular. ATP:D-fructose-6-phosphate 1-phosphotransferase (EC 2.7.1.11), encoded by Halar_0750.
- H(+) + D-fructofuranose 1,6-bisphosphate(4-) + phosphate <-> diphosphate(3-) + beta-D-fructofuranose 6-phosphate(2-) in the intracellular. diphosphate:D-fructose-6-phosphate 1-phosphotransferase (EC 2.7.1.90), encoded by Halar_0750.
- beta-D-fructofuranose 6-phosphate(2-) <-> D-mannopyranose 6-phosphate(2-) in the intracellular. D-mannose-6-phosphate aldose-ketose-isomerase (EC 5.3.1.8), encoded by MetaCyc_GJDQ_2788_MONOMER.
- alpha-D-mannose 1-phosphate(2-) <-> D-mannopyranose 6-phosphate(2-) in the intracellular. D-mannose 6-phosphate 1,6-phosphomutase (EC 5.4.2.8), encoded by Halar_2854 or MetaCyc_GJDQ_2171_MONOMER.
- H(+) + GTP + alpha-D-mannose 1-phosphate(2-) <-> diphosphate(3-) + GDP-alpha-D-mannose in the intracellular. GTP:alpha-D-mannose-1-phosphate guanylyltransferase (EC 2.7.7.13), encoded by MetaCyc_GJDQ_2788_MONOMER.
- L-rhamnofuranose <-> L-rhamnopyranose in the intracellular. R02438, no gene assigned.
- H2O + 2-dehydro-3-deoxy-L-rhamnonate <-> L-rhamnonate in the intracellular. L-Rhamnonate hydro-lyase (EC 4.2.1.90), encoded by MetaCyc_GJDQ_297_MONOMER.

Subsystem: Fructose and mannose metabolism